BiGGr 562_5742: Reactions with no subsystem (part 2 of 5)
Organism: Escherichia coli (genome 562.5742)
579 reactions and 252 genes.

116. Glutaredoxin reductase (__Ecoli_panGEMs__GRXR)
   Glutaredoxin (oxidized) + 2 glutathionate(1-) -> Glutaredoxin (reduced) + glutathione disulfide(2-)  (cytosol)
   Genes: MNFGAFFD_01798 or MNFGAFFD_04559 or MNFGAFFD_02397 or MNFGAFFD_01586

117. Ribonucleoside-diphosphate reductase (CDP) (glutaredoxin) (__Ecoli_panGEMs__RNDR3b)
   CDP(3-) + Glutaredoxin (reduced) -> dCDP(3-) + Glutaredoxin (oxidized) + H2O  (cytosol)
   Genes: (MNFGAFFD_01586 and MNFGAFFD_03499 and MNFGAFFD_03500) or (MNFGAFFD_03499 and MNFGAFFD_03500 and MNFGAFFD_04559) or (MNFGAFFD_03499 and MNFGAFFD_03500 and MNFGAFFD_01798) or (MNFGAFFD_03499 and MNFGAFFD_03500 and MNFGAFFD_02397)

118. Ribonucleoside-diphosphate reductase (UDP) (glutaredoxin) (__Ecoli_panGEMs__RNDR4b)
   Glutaredoxin (reduced) + UDP(3-) -> dUDP(3-) + Glutaredoxin (oxidized) + H2O  (cytosol)
   Genes: (MNFGAFFD_01586 and MNFGAFFD_03499 and MNFGAFFD_03500) or (MNFGAFFD_03499 and MNFGAFFD_03500 and MNFGAFFD_04559) or (MNFGAFFD_03499 and MNFGAFFD_03500 and MNFGAFFD_02397) or (MNFGAFFD_03499 and MNFGAFFD_03500 and MNFGAFFD_01798)

119. Phosphoadenylyl-sulfate reductase (glutaredoxin) (__Ecoli_panGEMs__PAPSR2)
   Glutaredoxin (reduced) + 3'-phosphonato-5'-adenylyl sulfate(4-) -> Glutaredoxin (oxidized) + 2 hydron + adenosine 3',5'-bismonophosphate(4-) + sulfite  (cytosol)
   Genes: (MNFGAFFD_04559 and MNFGAFFD_03592) or (MNFGAFFD_01586 and MNFGAFFD_03592) or (MNFGAFFD_01798 and MNFGAFFD_03592) or (MNFGAFFD_02397 and MNFGAFFD_03592)

120. CDP-diacylglycerol synthetase (n-C18:1) (__Ecoli_panGEMs__DASYN181)
   CTP(4-) + hydron + 1,2-dioctadec-11-enoyl-sn-glycerol 3-phosphate -> CDP-1,2-dioctadec-11-enoylglycerol + diphosphate(3-)  (cytosol)
   Genes: MNFGAFFD_00924

121. CDP-Diacylglycerol pyrophostatase (n-C18:1) (__Ecoli_panGEMs__CDAPPA181)
   CDP-1,2-dioctadec-11-enoylglycerol + H2O -> cytidine 5'-monophosphate(2-) + 2 hydron + 1,2-dioctadec-11-enoyl-sn-glycerol 3-phosphate  (cytosol)
   Genes: MNFGAFFD_00244

122. Phosphatidate phosphatase (n-C18:1) (__Ecoli_panGEMs__PAPA181)
   H2O + 1,2-dioctadec-11-enoyl-sn-glycerol 3-phosphate -> 1,2-di-[(11Z)-octadecenoyl]glycerol + phosphate  (cytosol)
   Genes: MNFGAFFD_02078

123. Diacylglycerol kinase (n-C18:1) (__Ecoli_panGEMs__DAGK181)
   1,2-di-[(11Z)-octadecenoyl]glycerol + ATP(4-) -> ADP(3-) + hydron + 1,2-dioctadec-11-enoyl-sn-glycerol 3-phosphate  (cytosol)
   Genes: MNFGAFFD_00377

124. Enoyl-[acyl-carrier-protein] reductase (NADH) (n-C14:1) (__Ecoli_panGEMs__EAR141x)
   hydron + NADH(2-) + Trans-3-cis-7-myristoleoyl-[acyl-carrier protein] -> NAD(1-) + Cis-tetradec-7-enoyl-[acyl-carrier protein] (n-C14:1)  (cytosol)
   Genes: MNFGAFFD_02089

125. Fatty-acyl-ACP hydrolase (__Ecoli_panGEMs__FA141ACPHi)
   H2O + Cis-tetradec-7-enoyl-[acyl-carrier protein] (n-C14:1) -> Acyl carrier protein + hydron + myristoleate  (cytosol)
   Genes: MNFGAFFD_01120

126. Enoyl-[acyl-carrier-protein] reductase (NADPH) (n-C18:1) (__Ecoli_panGEMs__EAR181y)
   hydron + NADPH(4-) + Trans-3-cis-11-vacceoyl-[acyl-carrier protein] -> NADP(3-) + Cis-octadec-11-enoyl-[acyl-carrier protein] (n-C18:1)  (cytosol)
   Genes: MNFGAFFD_02089

127. 3-oxoacyl-[acyl-carrier-protein] reductase (n-C14:0) (__Ecoli_panGEMs__3OAR140)
   3-Oxotetradecanoyl-[acyl-carrier protein] + hydron + NADPH(4-) <-> (R)-3-Hydroxytetradecanoyl-[acyl-carrier protein] + NADP(3-)  (cytosol)
   Genes: MNFGAFFD_01826

128. UDP-3-O-(3-hydroxymyristoyl)glucosamine acyltransferase (__Ecoli_panGEMs__U23GAAT)
   (R)-3-Hydroxytetradecanoyl-[acyl-carrier protein] + UDP-3-O-[(3R)-3-hydroxytetradecanoyl]-alpha-D-glucosamine(1-) -> Acyl carrier protein + hydron + UDP-2,3-bis(3-hydroxytetradecanoyl)glucosamine  (cytosol)
   Genes: MNFGAFFD_00928

129. UDP-sugar hydrolase (__Ecoli_panGEMs__USHD)
   H2O + UDP-2,3-bis(3-hydroxytetradecanoyl)glucosamine -> 2 hydron + lipid X(2-) + uridine 5'-monophosphate(2-)  (cytosol)
   Genes: MNFGAFFD_01240

130. CDP-diacylglycerol synthetase (n-C14:0) (__Ecoli_panGEMs__DASYN140)
   CTP(4-) + hydron + 1,2-dimyrsitoylphosphatidate(2-) -> CDP-1,2-ditetradecanoylglycerol + diphosphate(3-)  (cytosol)
   Genes: MNFGAFFD_00924

131. Phosphatidylserine syntase (n-C14:0) (__Ecoli_panGEMs__PSSA140)
   CDP-1,2-ditetradecanoylglycerol + L-serine -> cytidine 5'-monophosphate(2-) + hydron + Phosphatidylserine (ditetradecanoyl, n-C14:0)  (cytosol)
   Genes: MNFGAFFD_03440

132. Phosphatidylserine decarboxylase (n-C14:0) (__Ecoli_panGEMs__PSD140)
   hydron + Phosphatidylserine (ditetradecanoyl, n-C14:0) -> CO2 + Phosphatidylethanolamine (ditetradecanoyl, n-C14:0)  (cytosol)
   Genes: MNFGAFFD_00499

133. CDP-diacylglycerol synthetase (n-C18:0) (__Ecoli_panGEMs__DASYN180)
   CTP(4-) + hydron + 1,2-dioctadecanoyl-sn-glycerol 3-phosphate -> CDP-1,2-dioctadecanoylglycerol + diphosphate(3-)  (cytosol)
   Genes: MNFGAFFD_00924

134. Phosphatidylglycerol synthase (n-C18:0) (__Ecoli_panGEMs__PGSA180)
   CDP-1,2-dioctadecanoylglycerol + sn-glycerol 3-phosphate(2-) -> cytidine 5'-monophosphate(2-) + hydron + Phosphatidylglycerophosphate (dioctadecanoyl, n-C18:0)  (cytosol)
   Genes: MNFGAFFD_02672

135. Phosphatidylglycerol phosphate phosphatase (n-C18:0) (__Ecoli_panGEMs__PGPP180)
   H2O + Phosphatidylglycerophosphate (dioctadecanoyl, n-C18:0) -> Phosphatidylglycerol (dioctadecanoyl, n-C18:0) + phosphate  (cytosol)
   Genes: MNFGAFFD_01134 or MNFGAFFD_02078

136. Lysophospholipase L2 (acyltransferase, 2-acyl-glycerophosphoglycerol, n-C18:0) (__Ecoli_panGEMs__LPLIPAL2ATG180)
   2-Acyl-sn-glycero-3-phosphoglycerol (n-C18:0) + Phosphatidylglycerol (dioctadecanoyl, n-C18:0) -> Acyl phosphatidylglycerol (n-C18:0) + sn-glycero-3-phosphoglycerol(1-)  (cytosol)
   Genes: MNFGAFFD_00126

137. Lysophospholipase L2 (acyltransferase, 2-acyl-glycerophosphoethanolamine, n-C18:0) (__Ecoli_panGEMs__LPLIPAL2ATE180)
   2-octadecanoyl-sn-glycero-3-phosphoethanolamine + Phosphatidylglycerol (dioctadecanoyl, n-C18:0) -> Acyl phosphatidylglycerol (n-C18:0) + glycerophosphatidylethanolamine  (cytosol)
   Genes: MNFGAFFD_00126

138. CDP-diacylglycerol synthetase (n-C14:1) (__Ecoli_panGEMs__DASYN141)
   CTP(4-) + hydron + 1,2-ditetradec-7-enoyl-sn-glycerol 3-phosphate -> CDP-1,2-ditetradec-7-enoylglycerol + diphosphate(3-)  (cytosol)
   Genes: MNFGAFFD_00924

139. CDP-Diacylglycerol pyrophostatase (n-C14:1) (__Ecoli_panGEMs__CDAPPA141)
   CDP-1,2-ditetradec-7-enoylglycerol + H2O -> cytidine 5'-monophosphate(2-) + 2 hydron + 1,2-ditetradec-7-enoyl-sn-glycerol 3-phosphate  (cytosol)
   Genes: MNFGAFFD_00244

140. Phosphatidate phosphatase (n-C14:1) (__Ecoli_panGEMs__PAPA141)
   H2O + 1,2-ditetradec-7-enoyl-sn-glycerol 3-phosphate -> 1,2-di-(7Z-tetradecenoyl)-sn-glycerol + phosphate  (cytosol)
   Genes: MNFGAFFD_02078

141. Diacylglycerol kinase (n-C14:1) (__Ecoli_panGEMs__DAGK141)
   1,2-di-(7Z-tetradecenoyl)-sn-glycerol + ATP(4-) -> ADP(3-) + hydron + 1,2-ditetradec-7-enoyl-sn-glycerol 3-phosphate  (cytosol)
   Genes: MNFGAFFD_00377

142. Enoyl-[acyl-carrier-protein] reductase (NADH) (n-C18:0) (__Ecoli_panGEMs__EAR180x)
   hydron + NADH(2-) + Trans-octadec-2-enoyl-[acyl-carrier protein] -> NAD(1-) + Octadecanoyl-ACP (n-C18:0ACP)  (cytosol)
   Genes: MNFGAFFD_02089

143. Acyl-(acyl carrier protein):phosphate acyltransferase (C18:0) (__Ecoli_panGEMs__ACPPAT180)
   hydron + Octadecanoyl-ACP (n-C18:0ACP) + phosphate -> Acyl carrier protein + Octadecanoyl-phosphate (n-C18:0)  (cytosol)
   Genes: MNFGAFFD_01827 and MNFGAFFD_01823

144. Acyl-phosphate:glycerol-3-phosphate acyltransferase (C18:0) (__Ecoli_panGEMs__APG3PAT180)
   sn-glycerol 3-phosphate(2-) + Octadecanoyl-phosphate (n-C18:0) -> 1-stearoyl-sn-glycero-3-phosphate(2-) + hydron + phosphate  (cytosol)
   Genes: MNFGAFFD_04013

145. Enoyl-[acyl-carrier-protein] reductase (NADPH) (n-C18:0) (__Ecoli_panGEMs__EAR180y)
   hydron + NADPH(4-) + Trans-octadec-2-enoyl-[acyl-carrier protein] -> NADP(3-) + Octadecanoyl-ACP (n-C18:0ACP)  (cytosol)
   Genes: MNFGAFFD_02089

146. 3-oxoacyl-[acyl-carrier-protein] reductase (n-C16:0) (__Ecoli_panGEMs__3OAR160)
   3-Oxohexadecanoyl-[acyl-carrier protein] + hydron + NADPH(4-) <-> R-3-hydroxypalmitoyl-[acyl-carrier protein] + NADP(3-)  (cytosol)
   Genes: MNFGAFFD_01826

147. 3-hydroxyacyl-[acyl-carrier-protein] dehydratase (n-C16:0) (__Ecoli_panGEMs__3HAD160)
   R-3-hydroxypalmitoyl-[acyl-carrier protein] -> H2O + Trans-Hexadec-2-enoyl-[acyl-carrier protein]  (cytosol)
   Genes: MNFGAFFD_01691 or MNFGAFFD_00929

148. Enoyl-[acyl-carrier-protein] reductase (NADPH) (n-C16:0) (__Ecoli_panGEMs__EAR160y)
   hydron + NADPH(4-) + Trans-Hexadec-2-enoyl-[acyl-carrier protein] -> NADP(3-) + Palmitoyl-ACP (n-C16:0ACP)  (cytosol)
   Genes: MNFGAFFD_02089

149. 3-oxoacyl-[acyl-carrier-protein] synthase (n-C18:0) (__Ecoli_panGEMs__3OAS180)
   hydron + Malonyl-[acyl-carrier protein] + Palmitoyl-ACP (n-C16:0ACP) -> 3-Oxooctadecanoyl-[acyl-carrier protein] + Acyl carrier protein + CO2  (cytosol)
   Genes: MNFGAFFD_01828 or MNFGAFFD_03195

150. 3-oxoacyl-[acyl-carrier-protein] reductase (n-C18:0) (__Ecoli_panGEMs__3OAR180)
   3-Oxooctadecanoyl-[acyl-carrier protein] + hydron + NADPH(4-) <-> (R)-3-Hydroxyoctadecanoyl-[acyl-carrier protein] + NADP(3-)  (cytosol)
   Genes: MNFGAFFD_01826

151. 3-hydroxyacyl-[acyl-carrier-protein] dehydratase (n-C18:0) (__Ecoli_panGEMs__3HAD180)
   (R)-3-Hydroxyoctadecanoyl-[acyl-carrier protein] -> H2O + Trans-octadec-2-enoyl-[acyl-carrier protein]  (cytosol)
   Genes: MNFGAFFD_01691 or MNFGAFFD_00929

152. Biomass reaction (__Ecoli_panGEMs__BIOMASS_Ec_iML1515_core_75p37M)
   0.000223 (6R)-10-formyltetrahydrofolate(2-) [cytosol] + 2.6e-05 di-mu-sulfido-diiron(2+) [cytosol] + 0.000223 3-(all-trans-octaprenyl)benzene-1,2-diol [cytosol] + 0.00026 tetra-mu3-sulfido-tetrairon(2+) [cytosol] + 0.513689 L-alanine [cytosol] + 0.000223 (S)-S-adenosyl-L-methionine [cytosol] + 0.295792 L-argininium(1+) [cytosol] + 0.241055 L-asparagine [cytosol] + 0.241055 L-aspartate(1-) [cytosol] + 75.5522 ATP(4-) [cytosol] + 2e-06 biotinate [cytosol] + 0.005205 calcium(2+) [cytosol] + 0.005205 chloride [cytosol] + 0.000576 coenzyme A(4-) [cytosol] + 2.5e-05 cobalt(2+) [cytosol] + 0.133508 CTP(4-) [cytosol] + 0.000709 copper(2+) [cytosol] + 0.09158 L-cysteine zwitterion [cytosol] + 0.026166 dATP(4-) [cytosol] + 0.027017 dCTP(4-) [cytosol] + 0.027017 dGTP(4-) [cytosol] + 0.026166 dTTP(4-) [cytosol] + 0.000223 FAD [cytosol] + 0.006715 iron(2+) [cytosol] + 0.007808 iron(3+) [cytosol] + 0.26316 L-glutamine [cytosol] + 0.26316 L-glutamate(1-) [cytosol] + 0.612638 glycine [cytosol] + 0.215096 GTP(4-) [cytosol] + 70.0288 H2O [cytosol] + 0.094738 L-histidine zwitterion [cytosol] + 0.290529 L-isoleucine zwitterion [cytosol] + 0.195193 potassium(1+) [cytosol] + 0.019456 (KDO)2-lipid IVA(6-) [extracellular space] + 0.450531 L-leucine zwitterion [cytosol] + 0.343161 L-lysinium(1+) [cytosol] + 0.153686 L-methionine [cytosol] + 0.008675 magnesium(2+) [cytosol] + 0.000223 (6R)-5,10-methylenetetrahydrofolate(2-) [cytosol] + 0.000691 manganese(2+) [cytosol] + 7e-06 molybdate [cytosol] + 0.013894 Two disacharide linked murein units, pentapeptide crosslinked tetrapeptide (A2pm->D-ala) (middle of chain) [periplasm] + 0.001831 NAD(1-) [cytosol] + 0.000447 NADP(3-) [cytosol] + 0.013013 ammonium [cytosol] + 0.000323 nickel(2+) [cytosol] + 0.063814 1,2-dihexadecanoyl-sn-glycero-3-phosphoethanolamine zwitterion [periplasm] + 0.075214 Phosphatidylethanolamine (dihexadec-9enoyl, n-C16:1) [periplasm] + 0.185265 L-phenylalanine zwitterion [cytosol] + 0.000223 ferroheme b(2-) [cytosol] + 0.221055 L-proline [cytosol] + 0.000223 pyridoxal 5'-phosphate(2-) [cytosol] + 0.000223 riboflavin [cytosol] + 0.215792 L-serine [cytosol] + 0.000223 siroheme(8-) [cytosol] + 0.004338 sulfate [cytosol] + 9.8e-05 succinyl-CoA(5-) [cytosol] + 0.000223 (6S)-5,6,7,8-tetrahydrofolate(2-) [cytosol] + 0.000223 thiamine(1+) diphosphate(3-) [cytosol] + 0.253687 L-threonine zwitterion [cytosol] + 0.056843 L-tryptophan zwitterion [cytosol] + 0.137896 L-tyrosine [cytosol] + 5.5e-05 ditrans,polycis-undecaprenyl diphosphate(3-) [cytosol] + 0.144104 UTP(4-) [cytosol] + 0.423162 L-valine zwitterion [cytosol] + 0.000341 zinc(2+) [cytosol] -> 75.3772 ADP(3-) [cytosol] + 75.3772 hydron [cytosol] + 75.3732 phosphate [cytosol] + 0.773903 diphosphate(3-) [cytosol]

153. Phosphatidylserine decarboxylase (n-C16:0) (__Ecoli_panGEMs__PSD160)
   hydron + Phosphatidylserine (dihexadecanoyl, n-C16:0) -> CO2 + 1,2-dihexadecanoyl-sn-glycero-3-phosphoethanolamine zwitterion  (cytosol)
   Genes: MNFGAFFD_00499

154. Phosphatidylserine decarboxylase (n-C16:1) (__Ecoli_panGEMs__PSD161)
   hydron + Phosphatidylserine (dihexadec-9-enoyl, n-C16:1) -> CO2 + Phosphatidylethanolamine (dihexadec-9enoyl, n-C16:1)  (cytosol)
   Genes: MNFGAFFD_00499

155. Cyclopropane fatty acid synthase (Phosphatidylethanolamine, n-C16:0) (__Ecoli_panGEMs__CFAS160E)
   2 (S)-S-adenosyl-L-methionine + Phosphatidylethanolamine (dihexadec-9enoyl, n-C16:1) -> 2 S-adenosyl-L-homocysteine zwitterion + Cyclopropane phosphatidylethanolamine (dihexadec-9,10-cyclo-anoyl, n-C16:0 cyclo) + 2 hydron  (cytosol)
   Genes: MNFGAFFD_02405

156. Phosphatidylserine decarboxylase (n-C18:0) (__Ecoli_panGEMs__PSD180)
   hydron + Phosphatidylserine (dioctadecanoyl, n-C18:0) -> CO2 + 1,2-distearoylphosphatidylethanolamine zwitterion  (cytosol)
   Genes: MNFGAFFD_00499

157. FAD reductase (__Ecoli_panGEMs__FADRx2)
   FAD + hydron + NADPH(4-) -> FADH2(2-) + NADP(3-)  (cytosol)
   Genes: MNFGAFFD_03594 and MNFGAFFD_03593

158. Fe-enterobactin reduction (Fe(III)-unloading) (__Ecoli_panGEMs__FEENTERR1)
   FADH2(2-) + 2 Fe-enterobactin -> 2 enterobactin + FAD + 2 iron(2+) + 2 hydron  (cytosol)

159. SUF [2Fe-2S] Synthesis (__Ecoli_panGEMs__S2FE2SS)
   ATP(4-) + FADH2(2-) + 2 iron(2+) + H2O + SufBCD scaffold complex + 2 SufSE with bound sulfur -> ADP(3-) + FAD + 7 hydron + phosphate + SufBCD with bound [2Fe-2S] cluster + 2 SufSE sulfur acceptor complex  (cytosol)
   Genes: MNFGAFFD_02424 and MNFGAFFD_02427 and MNFGAFFD_02425 and MNFGAFFD_02426 and MNFGAFFD_02423

160. SUF [2Fe-2S] Transfer (__Ecoli_panGEMs__S2FE2ST)
   4 hydron + SufBCD with bound [2Fe-2S] cluster -> di-mu-sulfido-diiron(2+) + SufBCD scaffold complex  (cytosol)
   Genes: MNFGAFFD_02426 and MNFGAFFD_02425 and MNFGAFFD_02428 and MNFGAFFD_02427

161. Biotin synthase (__Ecoli_panGEMs__BTS5)
   di-mu-sulfido-diiron(2+) + (S)-S-adenosyl-L-methionine + (4R,5S)-dethiobiotin(1-) -> [2Fe-1S] desulfurated iron-sulfur cluster + biotinate + 5'-deoxyadenosine + hydron + L-methionine  (cytosol)
   Genes: MNFGAFFD_01507

162. SUF [2Fe-2S] regeneration (__Ecoli_panGEMs__S2FE2SR)
   [2Fe-1S] desulfurated iron-sulfur cluster + ATP(4-) + H2O + SufBCD scaffold complex + SufSE with bound sulfur -> ADP(3-) + 5 hydron + phosphate + SufBCD with bound [2Fe-2S] cluster + SufSE sulfur acceptor complex  (cytosol)
   Genes: MNFGAFFD_02424 and MNFGAFFD_02423 and MNFGAFFD_02426 and MNFGAFFD_02425 and MNFGAFFD_02427

163. SUF [2Fe-2S] Synthesis II (__Ecoli_panGEMs__S2FE2SS2)
   ATP(4-) + FADH2(2-) + 2 iron(2+) + H2O + SufBCD with bound [2Fe-2S] cluster + 2 SufSE with bound sulfur -> ADP(3-) + FAD + 7 hydron + phosphate + SufBCD with two bound [2Fe-2S] clusters + 2 SufSE sulfur acceptor complex  (cytosol)
   Genes: MNFGAFFD_02424 and MNFGAFFD_02427 and MNFGAFFD_02425 and MNFGAFFD_02426 and MNFGAFFD_02423

164. SUF [4Fe-4S] Reduction (__Ecoli_panGEMs__S4FE4SR)
   FADH2(2-) + 2 hydron + SufBCD with two bound [2Fe-2S] clusters -> FAD + SufBCD with bound [4Fe-4S] cluster  (cytosol)
   Genes: MNFGAFFD_02426 and MNFGAFFD_02425 and MNFGAFFD_02427

165. SUF [4Fe-4S] Transfer (__Ecoli_panGEMs__S4FE4ST)
   4 hydron + SufBCD with bound [4Fe-4S] cluster -> tetra-mu3-sulfido-tetrairon(2+) + SufBCD scaffold complex  (cytosol)
   Genes: MNFGAFFD_02426 and MNFGAFFD_02425 and MNFGAFFD_02428 and MNFGAFFD_02427

166. Lipoate synthase (__Ecoli_panGEMs__LIPOS)
   tetra-mu3-sulfido-tetrairon(2+) + 2 (S)-S-adenosyl-L-methionine + hydron + NAD(1-) + Octanoate (protein bound) -> di-mu-sulfido-diiron(2+) + 2 5'-deoxyadenosine + 2 iron(2+) + Lipoate (protein bound) + 2 L-methionine + NADH(2-)  (cytosol)
   Genes: MNFGAFFD_01363

167. ISC [2Fe-2S] Synthesis (__Ecoli_panGEMs__I2FE2SS)
   FADH2(2-) + 2 iron(2+) + 2 IscS with bound sulfur + IscU scaffold protein -> FAD + 6 hydron + 2 IscS sulfur acceptor protein + IscU with bound [2Fe-2S] cluster  (cytosol)
   Genes: MNFGAFFD_03385 and MNFGAFFD_03384

168. ISC Cysteine desulfuration (__Ecoli_panGEMs__ICYSDS)
   L-cysteine zwitterion + IscS sulfur acceptor protein -> L-alanine + IscS with bound sulfur  (cytosol)
   Genes: MNFGAFFD_03385

169. MoaD sulfuration (nadh, assumed) (__Ecoli_panGEMs__MOADSUx)
   IscS with bound sulfur + MoaD Protein with bound AMP + NADH(2-) -> adenosine 5'-monophosphate(2-) + IscS sulfur acceptor protein + MoaD Protein with thiocarboxylate + NAD(1-)  (cytosol)
   Genes: MNFGAFFD_01516 and MNFGAFFD_03385

170. Molybdopterin synthase (__Ecoli_panGEMs__MPTS)
   Cyclic pyranopterin monophosphate + copper(2+) + 2 MoaD Protein with thiocarboxylate -> 5 hydron + 2 MoaD Protein with carboxylate + Molybdopterin  (cytosol)
   Genes: MNFGAFFD_01517 and MNFGAFFD_01516

171. Molybdopterin synthase sulfurylase (__Ecoli_panGEMs__MPTSS)
   ATP(4-) + hydron + MoaD Protein with carboxylate -> MoaD Protein with bound AMP + diphosphate(3-)  (cytosol)
   Genes: MNFGAFFD_01562

172. Molybdopterin adenylyltransferase (__Ecoli_panGEMs__MPTAT)
   ATP(4-) + hydron + Molybdopterin -> Adenylated molybdopterin + diphosphate(3-)  (cytosol)
   Genes: MNFGAFFD_00739

173. Bis-molybdenum cofactor synthase (__Ecoli_panGEMs__BMOCOS)
   Molybdenum cofactor + Adenylated molybdopterin -> adenosine 5'-monophosphate(2-) + Bis-molybdenum cofactor + copper(2+)  (cytosol)
   Genes: MNFGAFFD_01563

174. Bis-molybdopterin guanine dinucleotide synthase (single GDP) (__Ecoli_panGEMs__BMOGDS1)
   Bis-molybdenum cofactor + GTP(4-) + hydron -> Bis-molybdopterin mono-guanine dinucleotide + diphosphate(3-)  (cytosol)
   Genes: MNFGAFFD_00178 or (MNFGAFFD_00178 and MNFGAFFD_00177)

175. Bis-molybdopterin guanine dinucleotide synthase (__Ecoli_panGEMs__BMOGDS2)
   Bis-molybdopterin mono-guanine dinucleotide + GTP(4-) + hydron -> Bis-molybdopterin guanine dinucleotide + diphosphate(3-)  (cytosol)
   Genes: (MNFGAFFD_00178 and MNFGAFFD_00177) or MNFGAFFD_00178

176. Tungsten bispterin cofactor synthase (__Ecoli_panGEMs__BWCOS)
   Adenylated molybdopterin + Tungsten binding cofactor -> adenosine 5'-monophosphate(2-) + Tungsten bispterin cofactor + copper(2+)  (cytosol)
   Genes: MNFGAFFD_01563

177. Tungsten bispterin guanine dinucleotide synthase (single GDP) (__Ecoli_panGEMs__BWCOGDS1)
   Tungsten bispterin cofactor + GTP(4-) + hydron -> Tungsten bispterin cofactor mono-guanine dinucleotide + diphosphate(3-)  (cytosol)
   Genes: (MNFGAFFD_00178 and MNFGAFFD_00177) or MNFGAFFD_00178

178. Tungsten bispterin guanine dinucleotide synthase (__Ecoli_panGEMs__BWCOGDS2)
   Tungsten bispterin cofactor mono-guanine dinucleotide + GTP(4-) + hydron -> Tungsten bispterin cofactor guanine dinucleotide + diphosphate(3-)  (cytosol)
   Genes: (MNFGAFFD_00178 and MNFGAFFD_00177) or MNFGAFFD_00178

179. Tungsten pterin cofactor synthase (__Ecoli_panGEMs__WCOS)
   2 hydron + Adenylated molybdopterin + tungstate -> adenosine 5'-monophosphate(2-) + copper(2+) + H2O + Tungsten binding cofactor  (cytosol)
   Genes: MNFGAFFD_01563

180. Molybdenum cofactor synthase (__Ecoli_panGEMs__MOCOS)
   2 hydron + molybdate + Adenylated molybdopterin -> adenosine 5'-monophosphate(2-) + copper(2+) + H2O + Molybdenum cofactor  (cytosol)
   Genes: MNFGAFFD_01563

181. Molybdopterin guanine dinucleotide synthase (__Ecoli_panGEMs__MOGDS)
   GTP(4-) + hydron + Molybdenum cofactor -> Molybdopterin guanine dinucleotide + diphosphate(3-)  (cytosol)
   Genes: (MNFGAFFD_00178 and MNFGAFFD_00177) or MNFGAFFD_00178

182. Molybdopterin cytidine dinucleotide synthase (__Ecoli_panGEMs__MOCDS)
   CTP(4-) + hydron + Molybdenum cofactor -> Molybdopterin cytosine dinucleotide + diphosphate(3-)  (cytosol)
   Genes: MNFGAFFD_03742

183. Enoyl-[acyl-carrier-protein] reductase (NADH) (n-C14:0) (__Ecoli_panGEMs__EAR140x)
   hydron + NADH(2-) + Trans-Tetradec-2-enoyl-[acyl-carrier protein] -> Myristoyl-ACP (n-C14:0ACP) + NAD(1-)  (cytosol)
   Genes: MNFGAFFD_02089

184. Endotoxin Synthesis (myristoyl transferase) (__Ecoli_panGEMs__EDTXS4)
   KDO(2)-lipid IV(A) with palmitoleoyl + Myristoyl-ACP (n-C14:0ACP) -> Acyl carrier protein + Cold adapted KDO(2)-lipid (A)  (cytosol)
   Genes: MNFGAFFD_02618

185. Glycerol-3-phosphate acyltransferase (C14:0) (__Ecoli_panGEMs__G3PAT140)
   sn-glycerol 3-phosphate(2-) + Myristoyl-ACP (n-C14:0ACP) -> 1-tetradecanoyl-sn-glycerol 3-phosphate + Acyl carrier protein  (cytosol)
   Genes: MNFGAFFD_01827 and MNFGAFFD_00376

186. 1-tetradecanoyl-sn-glycerol 3-phosphate O-acyltransferase (n-C14:0) (__Ecoli_panGEMs__AGPAT140)
   1-tetradecanoyl-sn-glycerol 3-phosphate + Myristoyl-ACP (n-C14:0ACP) -> Acyl carrier protein + 1,2-dimyrsitoylphosphatidate(2-)  (cytosol)
   Genes: MNFGAFFD_03975

187. 3-oxoacyl-[acyl-carrier-protein] synthase (n-C16:0) (__Ecoli_panGEMs__3OAS160)
   hydron + Malonyl-[acyl-carrier protein] + Myristoyl-ACP (n-C14:0ACP) -> 3-Oxohexadecanoyl-[acyl-carrier protein] + Acyl carrier protein + CO2  (cytosol)
   Genes: MNFGAFFD_03195 or MNFGAFFD_01828

188. Fatty-acyl-ACP hydrolase (__Ecoli_panGEMs__FA140ACPHi)
   H2O + Myristoyl-ACP (n-C14:0ACP) -> Acyl carrier protein + hydron + tetradecanoate  (cytosol)
   Genes: MNFGAFFD_01120

189. Enoyl-[acyl-carrier-protein] reductase (NADPH) (n-C16:1) (__Ecoli_panGEMs__EAR161y)
   hydron + NADPH(4-) + Trans-3-cis-9-palmitoleoyl-[acyl-carrier protein] -> Cis-hexadec-9-enoyl-[acyl-carrier protein] (n-C16:1) + NADP(3-)  (cytosol)
   Genes: MNFGAFFD_02089

190. Glycerol-3-phosphate acyltransferase (C16:1) (__Ecoli_panGEMs__G3PAT161)
   sn-glycerol 3-phosphate(2-) + Cis-hexadec-9-enoyl-[acyl-carrier protein] (n-C16:1) -> 1-hexadec-9-enoyl-sn-glycerol 3-phosphate + Acyl carrier protein  (cytosol)
   Genes: MNFGAFFD_01827 and MNFGAFFD_00376

191. 1-hexadec-7-enoyl-sn-glycerol 3-phosphate O-acyltransferase (n-C16:1) (__Ecoli_panGEMs__AGPAT161)
   1-hexadec-9-enoyl-sn-glycerol 3-phosphate + Cis-hexadec-9-enoyl-[acyl-carrier protein] (n-C16:1) -> Acyl carrier protein + 1,2-dihexadec-9-enoyl-sn-glycerol 3-phosphate  (cytosol)
   Genes: MNFGAFFD_03975

192. Fatty-acyl-ACP hydrolase (__Ecoli_panGEMs__FA161ACPHi)
   H2O + Cis-hexadec-9-enoyl-[acyl-carrier protein] (n-C16:1) -> Acyl carrier protein + hydron + palmitoleate  (cytosol)
   Genes: MNFGAFFD_01120

193. 3-oxoacyl-[acyl-carrier-protein] synthase (n-C14:0) (__Ecoli_panGEMs__3OAS140)
   Dodecanoyl-ACP (n-C12:0ACP) + hydron + Malonyl-[acyl-carrier protein] -> 3-Oxotetradecanoyl-[acyl-carrier protein] + Acyl carrier protein + CO2  (cytosol)
   Genes: MNFGAFFD_03195 or MNFGAFFD_01828

194. Enoyl-[acyl-carrier-protein] reductase (NADPH) (n-C10:0) (__Ecoli_panGEMs__EAR100y)
   hydron + NADPH(4-) + Trans-Dec-2-enoyl-[acyl-carrier protein] -> Decanoyl-ACP (n-C10:0ACP) + NADP(3-)  (cytosol)
   Genes: MNFGAFFD_02089

195. Fatty-acyl-ACP hydrolase (__Ecoli_panGEMs__FA100ACPHi)
   Decanoyl-ACP (n-C10:0ACP) + H2O -> Acyl carrier protein + decanoate + hydron  (cytosol)
   Genes: MNFGAFFD_01120

196. Enoyl-[acyl-carrier-protein] reductase (NADH) (n-C12:1) (__Ecoli_panGEMs__EAR121x)
   hydron + NADH(2-) + Trans-3-cis-5-dodecenoyl-[acyl-carrier protein] -> Cis-dodec-5-enoyl-[acyl-carrier protein] (n-C12:1) + NAD(1-)  (cytosol)
   Genes: MNFGAFFD_02089

197. Sirohydrochlorin dehydrogenase (NAD) (__Ecoli_panGEMs__SHCHD2)
   precorrin-2(7-) + NAD(1-) -> hydron + NADH(2-) + Sirohydrochlorin  (cytosol)
   Genes: MNFGAFFD_04305

198. Phosphatidylserine decarboxylase (n-C14:1) (__Ecoli_panGEMs__PSD141)
   hydron + Phosphatidylserine (ditetradec-7-enoyl, n-C14:1) -> CO2 + Phosphatidylethanolamine (ditetradec-7-enoyl, n-C14:1)  (cytosol)
   Genes: MNFGAFFD_00499

199. Enoyl-[acyl-carrier-protein] reductase (NADH) (n-C10:0) (__Ecoli_panGEMs__EAR100x)
   hydron + NADH(2-) + Trans-Dec-2-enoyl-[acyl-carrier protein] -> Decanoyl-ACP (n-C10:0ACP) + NAD(1-)  (cytosol)
   Genes: MNFGAFFD_02089

200. 4-amino-2-methyl-5-phosphomethylpyrimidine synthetase (__Ecoli_panGEMs__AMPMS2)
   5-amino-1-(5-phospho-D-ribosyl)imidazole + H2O + NAD(1-) -> 4-amino-2-methyl-5-phosphonatooxymethylpyrimidine(2-) + 2 formate + 3 hydron + NADH(2-)  (cytosol)
   Genes: MNFGAFFD_00324

201. Enoyl-[acyl-carrier-protein] reductase (NADH) (n-C12:0) (__Ecoli_panGEMs__EAR120x)
   hydron + NADH(2-) + Trans-Dodec-2-enoyl-[acyl-carrier protein] -> Dodecanoyl-ACP (n-C12:0ACP) + NAD(1-)  (cytosol)
   Genes: MNFGAFFD_02089

202. Glycerol-3-phosphate acyltransferase (C12:0) (__Ecoli_panGEMs__G3PAT120)
   Dodecanoyl-ACP (n-C12:0ACP) + sn-glycerol 3-phosphate(2-) -> 1-lauroyl-sn-glycerol 3-phosphate(2-) + Acyl carrier protein  (cytosol)
   Genes: MNFGAFFD_01827 and MNFGAFFD_00376

203. Fatty-acyl-ACP hydrolase (__Ecoli_panGEMs__FA120ACPHi)
   Dodecanoyl-ACP (n-C12:0ACP) + H2O -> Acyl carrier protein + dodecanoate + hydron  (cytosol)
   Genes: MNFGAFFD_01120

204. 2-acyl-glycerophospho-ethanolamine acyltransferase (n-C12:0) (__Ecoli_panGEMs__2AGPEAT120)
   2-Acyl-sn-glycero-3-phosphoethanolamine (n-C12:0) + ATP(4-) + dodecanoate -> adenosine 5'-monophosphate(2-) + Phosphatidylethanolamine (didodecanoyl, n-C12:0) + diphosphate(3-)  (cytosol)
   Genes: MNFGAFFD_03690

205. 2-acyl-glycerophospho-glycerol acyltransferase (n-C12:0) (__Ecoli_panGEMs__2AGPGAT120)
   2-Acyl-sn-glycero-3-phosphoglycerol (n-C12:0) + ATP(4-) + dodecanoate -> adenosine 5'-monophosphate(2-) + Phosphatidylglycerol (didodecanoyl, n-C12:0) + diphosphate(3-)  (cytosol)
   Genes: MNFGAFFD_03690

206. Enoyl-[acyl-carrier-protein] reductase (NADH) (n-C16:0) (__Ecoli_panGEMs__EAR160x)
   hydron + NADH(2-) + Trans-Hexadec-2-enoyl-[acyl-carrier protein] -> NAD(1-) + Palmitoyl-ACP (n-C16:0ACP)  (cytosol)
   Genes: MNFGAFFD_02089

207. Fatty-acyl-ACP hydrolase (__Ecoli_panGEMs__FA160ACPHi)
   H2O + Palmitoyl-ACP (n-C16:0ACP) -> Acyl carrier protein + hydron + hexadecanoate  (cytosol)
   Genes: MNFGAFFD_01120

208. Enoyl-[acyl-carrier-protein] reductase (NADPH) (n-C14:0) (__Ecoli_panGEMs__EAR140y)
   hydron + NADPH(4-) + Trans-Tetradec-2-enoyl-[acyl-carrier protein] -> Myristoyl-ACP (n-C14:0ACP) + NADP(3-)  (cytosol)
   Genes: MNFGAFFD_02089

209. Acyl-(acyl carrier protein):phosphate acyltransferase (C14:0) (__Ecoli_panGEMs__ACPPAT140)
   hydron + Myristoyl-ACP (n-C14:0ACP) + phosphate -> Acyl carrier protein + Tetradecanoyl-phosphate (n-C14:0)  (cytosol)
   Genes: MNFGAFFD_01827 and MNFGAFFD_01823

210. Acyl-phosphate:glycerol-3-phosphate acyltransferase (C14:0) (__Ecoli_panGEMs__APG3PAT140)
   sn-glycerol 3-phosphate(2-) + Tetradecanoyl-phosphate (n-C14:0) -> 1-tetradecanoyl-sn-glycerol 3-phosphate + hydron + phosphate  (cytosol)
   Genes: MNFGAFFD_04013

211. Phosphatidylserine decarboxylase (n-C12:0) (__Ecoli_panGEMs__PSD120)
   hydron + Phosphatidylserine (didodecanoyl, n-C12:0) -> CO2 + Phosphatidylethanolamine (didodecanoyl, n-C12:0)  (cytosol)
   Genes: MNFGAFFD_00499

212. Enoyl-[acyl-carrier-protein] reductase (NADH) (n-C4:0) (__Ecoli_panGEMs__EAR40x)
   But-2-enoyl-[acyl-carrier protein] + hydron + NADH(2-) -> Butyryl-ACP (n-C4:0ACP) + NAD(1-)  (cytosol)
   Genes: MNFGAFFD_02089

213. glyceraldehyde-3-phosphate dehydrogenase (GAPD:2)
   glyceraldehyde 3-phosphate(2-) + NAD(1-) + phosphate <-> 3-phosphonato-D-glyceroyl phosphate(4-) + hydron + NADH(2-)  (cytosol)
   Genes: MNFGAFFD_02184

214. Phosphatidylserine decarboxylase (n-C18:1) (__Ecoli_panGEMs__PSD181)
   hydron + Phosphatidylserine (dioctadec-11-enoyl, n-C18:1) -> CO2 + Phosphatidylethanolamine (dioctadec-11-enoyl, n-C18:1)  (cytosol)
   Genes: MNFGAFFD_00499

215. Cyclopropane fatty acid synthase (Phosphatidylethanolamine, n-C18:0) (__Ecoli_panGEMs__CFAS180E)
   2 (S)-S-adenosyl-L-methionine + Phosphatidylethanolamine (dioctadec-11-enoyl, n-C18:1) -> 2 S-adenosyl-L-homocysteine zwitterion + Cyclopropane phosphatidylethanolamine (dioctadec-11,12-cyclo-anoyl, n-C18:0 cyclo) + 2 hydron  (cytosol)
   Genes: MNFGAFFD_02405

216. Enoyl-[acyl-carrier-protein] reductase (NADH) (n-C6:0) (__Ecoli_panGEMs__EAR60x)
   hydron + NADH(2-) + Trans-Hex-2-enoyl-[acyl-carrier protein] -> Hexanoyl-ACP (n-C6:0ACP) + NAD(1-)  (cytosol)
   Genes: MNFGAFFD_02089

217. 2-dehydro-3-deoxy-D-gluconate:NAD+ 5-oxidoreductase (__Ecoli_panGEMs__R01542)
   2-dehydro-3-deoxy-D-gluconate + NAD(1-) -> Ecoli_panGEMs__C04349 + hydron + NADH(2-)  (cytosol)
   Genes: MNFGAFFD_00549

218. Enoyl-[acyl-carrier-protein] reductase (NADH) (n-C8:0) (__Ecoli_panGEMs__EAR80x)
   hydron + NADH(2-) + Trans-Oct-2-enoyl-[acyl-carrier protein] -> NAD(1-) + Octanoyl-ACP (n-C8:0ACP)  (cytosol)
   Genes: MNFGAFFD_02089

219. Lipoyl(octanoyl) transferase (__Ecoli_panGEMs__LIPOCT)
   hydron + Octanoyl-ACP (n-C8:0ACP) -> Acyl carrier protein + Octanoate (protein bound)  (cytosol)
   Genes: MNFGAFFD_01365

220. Gamma-hydroxybutyrate dehydrogenase (NADH) (__Ecoli_panGEMs__GHBDHx)
   hydron + NADH(2-) + 4-oxobutanoate <-> Gamma-hydroxybutyrate + NAD(1-)  (cytosol)
   Genes: GAP

221. NADH peroxidase (NADHPO), EC 1.11.1.1
   hydrogen peroxide + hydron + NADH(2-) -> 2 H2O + NAD(1-)  (cytosol)
   Genes: MNFGAFFD_01342 and MNFGAFFD_01341
   Rhea 18509

222. Pyruvate synthase (__Ecoli_panGEMs__POR5)
   coenzyme A(4-) + 2 Flavodoxin semi oxidized + pyruvate <-> acetyl-CoA(4-) + CO2 + 2 Flavodoxin reduced + hydron  (cytosol)
   Genes: (MNFGAFFD_02150 and MNFGAFFD_01416) or (MNFGAFFD_02150 and MNFGAFFD_03760)

223. 2C-methyl-D-erythritol 2,4 cyclodiphosphate dehydratase (__Ecoli_panGEMs__MECDPDH5)
   2-C-methyl-D-erythritol 2,4-cyclic diphosphate(2-) + 2 Flavodoxin reduced + hydron -> 2 Flavodoxin semi oxidized + (2E)-4-hydroxy-3-methylbut-2-enyl diphosphate(3-) + H2O  (cytosol)
   Genes: (MNFGAFFD_03370 and MNFGAFFD_03760) or (MNFGAFFD_03370 and MNFGAFFD_01416)

224. Flavodoxin reductase (NADPH) (__Ecoli_panGEMs__FLDR2)
   2 Flavodoxin semi oxidized + NADPH(4-) -> 2 Flavodoxin reduced + hydron + NADP(3-)  (cytosol)
   Genes: (MNFGAFFD_00250 and MNFGAFFD_03760) or (MNFGAFFD_00250 and MNFGAFFD_01416)

225. Ribonucleoside-triphosphate reductase (ATP) (flavodoxin) (__Ecoli_panGEMs__RNTR1c2)
   ATP(4-) + 2 Flavodoxin reduced + 2 hydron -> dATP(4-) + 2 Flavodoxin semi oxidized + H2O  (cytosol)
   Genes: (MNFGAFFD_00250 and MNFGAFFD_01416 and MNFGAFFD_00580 and MNFGAFFD_00579) or (MNFGAFFD_00250 and MNFGAFFD_03760 and MNFGAFFD_00580 and MNFGAFFD_00579) or (MNFGAFFD_01416 and MNFGAFFD_00580) or (MNFGAFFD_03760 and MNFGAFFD_00580)

226. Ribonucleoside-triphosphate reductase (GTP) (flavodoxin) (__Ecoli_panGEMs__RNTR2c2)
   2 Flavodoxin reduced + GTP(4-) + 2 hydron -> dGTP(4-) + 2 Flavodoxin semi oxidized + H2O  (cytosol)
   Genes: (MNFGAFFD_00250 and MNFGAFFD_03760 and MNFGAFFD_00580 and MNFGAFFD_00579) or (MNFGAFFD_03760 and MNFGAFFD_00580) or (MNFGAFFD_00250 and MNFGAFFD_01416 and MNFGAFFD_00580 and MNFGAFFD_00579) or (MNFGAFFD_01416 and MNFGAFFD_00580)